AGORA 1.03 Pseudomonas monteilii NBRC 103158 = DSM 14164: Glycine, serine, alanine, and threonine metabolism
Organism: Pseudomonas monteilii NBRC 103158 = DSM 14164
23 reactions and 58 genes.

- L-aspartate(1-) + ATP → 4-Phospho-L-aspartate + ADP in the cytosol. aspartate kinase, irreversible, encoded by g.242449.CDS.4575 or g.242449.CDS.3849.
- L-Aspartate 4-semialdehyde + NADP+ + phosphate ⇌ 4-Phospho-L-aspartate + H+ + NADPH in the cytosol. aspartate-semialdehyde dehydrogenase (EC 1.2.1.11), encoded by (g.242449.CDS.3312 or g.242449.CDS.781 or g.242449.CDS.3233) or (g.242449.CDS.3312 or g.242449.CDS.781 or g.242449.CDS.3233).
- Choline sulfate + H2O → Choline + H+ + sulfate in the cytosol. Choline sulfate sulfohydrolase (EC 3.1.6.6), encoded by g.242449.CDS.4444 or g.242449.CDS.4390.
- Choline + NAD+ → betaine aldehyde + H+ + NADH in the cytosol. choline dehydrogenase (EC 1.1.1, 1.1.1.1), encoded by (g.242449.CDS.4146 or g.242449.CDS.3) or (g.242449.CDS.1597 or g.242449.CDS.3781 or g.242449.CDS.5664 or g.242449.CDS.1371 or g.242449.CDS.3506 or g.242449.CDS.3850 or g.242449.CDS.5513).
- betaine aldehyde + H2O + NAD+ → glycine betaine + 2 H+ + NADH in the cytosol. betaine-aldehyde dehydrogenase (EC 1.2.1.8), encoded by g.242449.CDS.146.
- betaine aldehyde + H2O + NADP+ → glycine betaine + 2 H+ + NADPH in the cytosol. betaine-aldehyde dehydrogenase (EC 1.2.1.8), encoded by g.242449.CDS.146.
- H+ + 3-hydroxypyruvate + NADH ⇌ D-glycerate + NAD+ in the cytosol. glycerate dehydrogenase, encoded by g.242449.CDS.835 or g.242449.CDS.835 or g.242449.CDS.835.
- H+ + 3-hydroxypyruvate + NADPH ⇌ D-glycerate + NADP+ in the cytosol. Glycerate dehydrogenase (NADP), encoded by g.242449.CDS.835 or g.242449.CDS.835.
- L-homoserine + NAD+ ⇌ L-Aspartate 4-semialdehyde + H+ + NADH in the cytosol. homoserine dehydrogenase (NADH), encoded by (g.242449.CDS.5094 or g.242449.CDS.2283) or (g.242449.CDS.5094 or g.242449.CDS.2283).
- L-homoserine + NADP+ ⇌ L-Aspartate 4-semialdehyde + H+ + NADPH in the cytosol. homoserine dehydrogenase (NADPH) (EC 1.1.1.3), encoded by (g.242449.CDS.5094 or g.242449.CDS.2283) or (g.242449.CDS.2283 or g.242449.CDS.5094).
- ATP + L-homoserine → ADP + H+ + O-phosphonato-L-homoserine(2-) in the cytosol. homoserine kinase (EC 2.7.1.39), encoded by g.242449.CDS.4266.
- H2O + O-phosphonato-L-homoserine(2-) → phosphate + L-threonine in the cytosol. Threonine Synthase (EC 4.2.3.1), encoded by g.242449.CDS.2218 or g.242449.CDS.5374.
- L-threonine ⇌ acetaldehyde + Glycine in the cytosol. Threonine Aldolase, encoded by g.242449.CDS.2291.
- Glycine + H+ + Lipoylprotein → S-Aminomethyldihydrolipoylprotein + CO2 in the cytosol. glycine-cleavage complex (EC 1.4.4.2), encoded by g.242449.CDS.783 or g.242449.CDS.2339.
- S-Aminomethyldihydrolipoylprotein + 5,6,7,8-Tetrahydrofolate → Dihydrolipolprotein + 5,10-Methylenetetrahydrofolate + Ammonium in the cytosol. glycine cleavage complex (EC 2.1.2.10), encoded by ((g.242449.CDS.691 or g.242449.CDS.2771) and (g.242449.CDS.243 or g.242449.CDS.2038)) or g.242449.CDS.1346.
- Dihydrolipolprotein + NAD+ → H+ + Lipoylprotein + NADH in the cytosol. glycine-cleavage complex (EC 1.8.1.4), encoded by g.242449.CDS.2995 or ((g.242449.CDS.783 or g.242449.CDS.2339) and (g.242449.CDS.2038 or g.242449.CDS.243)) or (unknown gene and (g.242449.CDS.243 or g.242449.CDS.2038) and unknown gene).
- L-serine + 5,6,7,8-Tetrahydrofolate ⇌ Glycine + H2O + 5,10-Methylenetetrahydrofolate in the cytosol. Glycine Hydroxymethyltransferase, Reversible (EC 2.1.2.1), encoded by g.242449.CDS.5410 or g.242449.CDS.5618 or g.242449.CDS.2165.
- L-threonine → 2-Oxobutanoate + Ammonium in the cytosol. L-Threonine Deaminase (EC 4.3.1.19), encoded by (g.242449.CDS.441 or g.242449.CDS.2811) or g.242449.CDS.1525.
- 3-Phospho-D-glycerate + NAD+ ⇌ 3-phosphonatooxypyruvate(3-) + H+ + NADH in the cytosol. 3-Phospho-D-glycerateNAD+ 2-oxidoreductase, encoded by g.242449.CDS.3788 or g.242449.CDS.832 or g.242449.CDS.4758 or g.242449.CDS.1669 or g.242449.CDS.5361 or g.242449.CDS.1216.
- 3-phosphonatooxypyruvate(3-) + L-glutamate(1-) → 2-Oxoglutarate + O-Phospho-L-serine in the cytosol. Phosphoserine Transaminase (EC 2.6.1.52), encoded by g.242449.CDS.1552.
- H2O + O-Phospho-L-serine → phosphate + L-serine in the cytosol. Phosphoserine Phosphatase (L-Serine) (EC 3.1.3.3), encoded by g.242449.CDS.463 or g.242449.CDS.174 or g.242449.CDS.1333 or g.242449.CDS.4.
- H2O + O2 + Sarcosine → formaldehyde + Glycine + Hydrogen peroxide in the cytosol. sarcosine oxidase (EC 1.5.3.1), encoded by (g.242449.CDS.5307 or g.242449.CDS.4311 or g.242449.CDS.5780 or g.242449.CDS.2745 or g.242449.CDS.2146 or g.242449.CDS.5117) and (g.242449.CDS.2806 or g.242449.CDS.5054).
- D-serine → Ammonium + pyruvate in the cytosol. d_Serine deaminase (EC 4.3.1.18), encoded by g.242449.CDS.1719.

Genes: g.242449.CDS.3312, g.242449.CDS.781, g.242449.CDS.3233, g.242449.CDS.4575, g.242449.CDS.3849, g.242449.CDS.146, g.242449.CDS.4146, g.242449.CDS.3, g.242449.CDS.1597, g.242449.CDS.3781, g.242449.CDS.5664, g.242449.CDS.1371, g.242449.CDS.3506, g.242449.CDS.3850, g.242449.CDS.5513, g.242449.CDS.4444, g.242449.CDS.4390, g.242449.CDS.783, g.242449.CDS.2339, g.242449.CDS.691, g.242449.CDS.2771, g.242449.CDS.243, g.242449.CDS.2038, g.242449.CDS.1346, g.242449.CDS.2995, g.242449.CDS.5410, g.242449.CDS.5618, g.242449.CDS.2165, g.242449.CDS.835, g.242449.CDS.5094, g.242449.CDS.2283, g.242449.CDS.4266, g.242449.CDS.3788, g.242449.CDS.832, g.242449.CDS.4758, g.242449.CDS.1669, g.242449.CDS.5361, g.242449.CDS.1216, g.242449.CDS.1552, g.242449.CDS.463, g.242449.CDS.174, g.242449.CDS.1333, g.242449.CDS.4, g.242449.CDS.5307, g.242449.CDS.4311, g.242449.CDS.5780, g.242449.CDS.2745, g.242449.CDS.2146, g.242449.CDS.5117, g.242449.CDS.2806, g.242449.CDS.5054, g.242449.CDS.1719, g.242449.CDS.2291, g.242449.CDS.441, g.242449.CDS.2811, g.242449.CDS.1525, g.242449.CDS.2218, g.242449.CDS.5374